Cofactor biosynthesis: Thiamine (B1) in Synechococcus elongatus PCC 7942 = FACHB-805
Subsystem of Model_iJB785 (Doeme/ISB18), a genome-scale metabolic model of Synechococcus elongatus PCC 7942 = FACHB-805. It holds 11 reactions and 10 genes.

- S-Adenosyl-L-methionine + Aminoimidazole ribotide ⇌ 2 H+ + 5'-Deoxyadenosine + L-Methionine + CO + Formate + 4-Amino-2-methyl-5-phosphomethylpyrimidine in the cytosol. 4-amino-2-methyl-5-phosphomethylpyrimidine synthetase, encoded by Synpcc7942_1096.
- ATP + 4-Amino-2-methyl-5-phosphomethylpyrimidine → 2-Methyl-4-amino-5-hydroxymethylpyrimidine diphosphate + ADP in the cytosol. Phosphomethylpyrimidine kinase (EC 2.7.4.7), encoded by Synpcc7942_2379.
- 2-Methyl-4-amino-5-hydroxymethylpyrimidine diphosphate + 2 H+ + 4-Methyl-5-[2-(phosphonooxy)ethyl]-1,3-thiazole-2-carboxylate → CO2 + Thiamin monophosphate + Diphosphate in the cytosol. Thiamine-phosphate diphoshorylase (EC 2.5.1.3), encoded by Synpcc7942_1057.
- Thiamin monophosphate + ATP → ADP + Thiamin diphosphate in the cytosol. Thiamine-phosphate kinase (EC 2.7.4.16), encoded by Synpcc7942_2567.
- Oxygen + Glycine → H2O2 + Iminoglycine in the cytosol. Glycine oxidase (ThiO), encoded by Synpcc7942_2406.
- H2O + Iminoglycine → Glyoxylate + ammonium ion in the cytosol. Glycine oxidase, encoded by Synpcc7942_2406.
- 1-Deoxy-D-xylulose 5-phosphate + Thiamine biosynthesis intermediate 5 + Iminoglycine → 2 H2O + H+ + Thiamine biosynthesis intermediate 1 + 2-[(2R,5Z)-2-Carboxy-4-methylthiazol-5(2H)-ylidene]ethyl phosphate in the cytosol. 1-deoxy-D-xylulose 5-phosphate:thiol sulfurtransferase (ThiG), encoded by Synpcc7942_0576.
- 2-[(2R,5Z)-2-Carboxy-4-methylthiazol-5(2H)-ylidene]ethyl phosphate → 4-Methyl-5-[2-(phosphonooxy)ethyl]-1,3-thiazole-2-carboxylate in the cytosol. Thiazole tautomerase (TenI), encoded by Synpcc7942_1057.
- H+ + ATP + Thiamine biosynthesis intermediate 1 → Diphosphate + Thiamine biosynthesis intermediate 4 in the cytosol. ThiS adenylyltransferase sulfur carrier protein, encoded by Synpcc7942_0158 and Synpcc7942_1058.
- NADPH + Thiamine biosynthesis intermediate 3 + Thiamine biosynthesis intermediate 4 → AMP + NADP+ + Thiamine biosynthesis intermediate 2 + Thiamine biosynthesis intermediate 5 in the cytosol. Thiamine biosynthesis step ThiI, encoded by Synpcc7942_0158 and Synpcc7942_1058.
- L-Cysteine + Thiamine biosynthesis intermediate 2 → L-Alanine + H+ + Thiamine biosynthesis intermediate 3 in the cytosol. Cysteine desulfurase (EC 4.4.1.1, 4.4.1.28, 4.4.1.8), encoded by Synpcc7942_0450 and Synpcc7942_1929.